Path2Models BMID000000140882: Zeatin biosynthesis
Organism: Streptococcus pyogenes serotype M1 (strain ATCC BAA-947 / MGAS5005)
1 reaction and 1 gene.
The model assigns no subsystems; reactions are grouped by the KEGG pathway of their KEGG reaction, so a group may be only a fragment of its pathway. Arrows are two-way because the pipeline did not curate directions.

reaction | equation | compartment | EC | gene rule | PMID
delta2-isopentenyl-diphosphate:tRNA isopentenyltransferase | Dimethylallyl diphosphate + polynucleotide <-> diphosphate(3-) + tRNA containing 6-isopentenyladenosine | intracellular | 2.5.1.75, 2.5.1.8 | M5005_Spy_0722 | -